One subsystem of Alcanivorax-pacificus (paromita98/RECONSTRUCTION-OF-GENOME-SCALE-METABOLIC-MODEL), a genome-scale metabolic model of Isoalcanivorax pacificus: 6 reactions and 1 gene.

1. Nicotinate-nucleotide:dimethylbenzimidazole phospho-D-ribosyltransferase, EC 2.4.2.21
   Nicotinate ribonucleotide + Dimethylbenzimidazole ⇌ H+ + Niacin + alpha-Ribazole 5'-phosphate  (cytosol)
   Genes: NZ_CP004387_1_3763960_3764943
   KEGG R04148; MetaNetX MNXR101979

2. alpha-ribazole 5-phosphate phosphatase, EC 3.1.3.73
   H2O + alpha-Ribazole 5'-phosphate → Phosphate + alpha-Ribazole  (cytosol)
   KEGG R04594; MetaNetX MNXR104116

3. Adenosylcobalamin 5'-phosphate synthase, EC 2.7.8.26
   alpha-Ribazole + Adenosylcobinamide-GDP ⇌ H+ + GMP + Calomide  (cytosol)
   KEGG R05223; MetaNetX MNXR95469

4. Nicotinate-nucleotide 5-hydroxybenzimidazole phosphoribosyltransferase, EC 2.4.2.21
   Nicotinate ribonucleotide + 5-hydroxybenzimidazole → H+ + Niacin + N1-(5-Phospho-alpha-D-ribosyl)-5-hydroxybenzimidazole  (cytosol)
   Genes: NZ_CP004387_1_3763960_3764943

5. adenosylcobinamide-GDP ribazoletransferase, EC 2.7.8.26
   Adenosylcobinamide-GDP + N1-(5-Phospho-alpha-D-ribosyl)-5-hydroxybenzimidazole → H+ + GMP + Coalpha-[alpha-(5-hydroxybenzimidazolyl)]-Cobeta-adenosylcobamide 5'-phosphate  (cytosol)

6. adenosylcobalamin/?-ribazole phosphatase, EC 3.1.3.73
   H2O + Coalpha-[alpha-(5-hydroxybenzimidazolyl)]-Cobeta-adenosylcobamide 5'-phosphate → Phosphate + Coalpha-[alpha-(5-hydroxybenzimidazolyl)]-Cobeta-adenosylcobamide  (cytosol)

Subsystem: 5-methoxybenzimidazolyl adenosylcobamide biosynthesis from adenosylcobinamide-GDP